One subsystem of eciCW773-basic (HanhanXioyoge/ECOMAP), a genome-scale metabolic model of Corynebacterium glutamicum ATCC 13032: 5 reactions and 6 genes.
The model file names no subsystems; reactions are grouped by the subsystem or pathway that their identifiers have in BiGG, VMH, KEGG or MetaCyc, so a group may be only a fragment of its pathway.

1. glutamate dehydrogenase (NADP), EC 1.4.1.4
   2-Oxoglutarate + H+ + NADPH + Ammonium => L-Glutamate + H2O + NADP+  (cytosol)
   Genes: Cgl2079

2. glutamine synthetase, EC 6.3.1.2
   ATP + L-Glutamate + Ammonium => ADP + L-Glutamine + H+ + Phosphate  (cytosol)
   Genes: Cgl2214 or Cgl2229

3. glutaminase, EC 3.5.1.2
   L-Glutamine + H2O => L-Glutamate + Ammonium  (cytosol)
   Genes: Cgl2482

4. Glutamate Decarboxylase, EC 4.1.1.15
   L-Glutamate + H+ => 4-Aminobutanoate + CO2  (cytosol)

5. glutamate synthase (NADPH), EC 1.4.1.13
   2-Oxoglutarate + L-Glutamine + H+ + NADPH => 2 L-Glutamate + NADP+  (cytosol)
   Genes: Cgl0184 and Cgl0185

Subsystem: Glutamate metabolism